Exchange and demand reactions in Bosea thiooxidans DSM 9653
Subsystem of EMBL GEMs Bosea thiooxidans DSM 9653, a genome-scale metabolic model of Bosea thiooxidans DSM 9653. It holds 177 reactions.

Boundary reactions, extracellular space, both ways: D-Glucose; H2O; 2',3'-Cyclic AMP; 2',3'-Cyclic CMP; 2',3'-Cyclic GMP; 2',3'-Cyclic UMP; 2-Dehydro-D-gluconate; H+; 2-Phosphoglycolate; L-Leucine; 3'-AMP; 3'-cmp; 3'-GMP; 3 Hydroxyphenylacetic acid; 3-Methylbutanoic acid; 3-Oxoadipate; 3'-UMP; 4-Hydroxybenzaldehyde; 4-Hydroxybenzoate; L-Alanine; Chloride; L-Arabinose; Acetaldehyde; Acetate; Choline; N-Acetylneuraminate; Phosphate; Ammonium; 2-Oxoglutarate; L-Malate; D-Alanine; L-Glutamine; Glycine; L-Threonine; L-Arginine; Cys-Gly; Maltose; N-Acetyl-D-glucosamine(anhydrous)N-Acetylmuramic acid; D Arabinose; Fe3+; L-Lysine; Ornithine; L-Aspartate; Arsenite; Arsenate; Potassium; L-Proline; Methanol; Butanesulfonate; Butanesulfonate; Butyrate (n-C4:0); Benzaldehyde; Benzoate; Calcium; Citrate; Magnesium; Mn2+; Co2+; Zinc; Succinate; Formate; Oxalate; CO2; Cu2+; Cu+; Cyanate; O2; L-Glutamate; Diacetyl; Decanoate (n-C10:0); Dodecanoate (n-C12:0); Dihydroxyacetone; 1-deoxy-D-xylulose; Hexadecanoate (n-C16:0); Hexadecenoate (n-C16:1); Octadecanoate (n-C18:0); Octadecenoate (n-C18:1); Tetradecanoate (n-C14:0); Ethanolamine; Ethanesulfonate; Ethanesulfonate; Ethanol; H2; Fe2+; Enterochelin; Fe-enterobactin; D-Fructose; Fumarate; Sn-Glycero-3-phosphocholine; Sn-Glycero-3-phospho-1-inositol; Glycerophosphoserine; D-Galactose; D-Galactonate; D Galactarate; D-Galactarate; Galactomannan(n=4 repeat units mannose, alpha-1,4 man); Galactomannan (n=600 repeat units mannose, alpha-1,4 man); Galactomannan(n=6 repeat units mannose, alpha-1,4 man); Reduced glutathione; D-Glucarate; D-Glucuronate; Glycerol 3-phosphate; Glycine betaine; Glycerol 2-phosphate; Glycerol; Guanosine; Guanine; Hydrogen sulfide; Hexanesulfonate; L-Histidine; 4-Hydroxyphenylacetate; Hypoxanthine; Taurine; Isobutyrate; L-Isoleucine; Isethionic acid; Isethionate; KDO(2)-lipid IV(A); Lactose; L-Lactate; D-Malate; Maltoheptaose; Two linked disacharide pentapeptide murein units (uncrosslinked, middle of chain); Two disacharide linked murein units, pentapeptide crosslinked tetrapeptide (A2pm->D-ala) (middle of chain); Three disacharide linked murein units (pentapeptide crosslinked tetrapeptide (A2pm->D-ala) tetrapeptide corsslinked tetrapeptide (A2pm->D-ala)) (middle of chain); Two disacharide linked murein units, tetrapeptide corsslinked tetrapeptide (A2pm->D-ala) (middle of chain); Three disacharide linked murein units (tetrapeptide crosslinked tetrapeptide (A2pm->D-ala) & tetrapeptide corsslinked tetrapeptide (A2pm->D-ala)) (middle of chain); Two linked disacharide pentapeptide and tetrapeptide murein units (uncrosslinked, middle of chain); Two linked disacharide tetrapeptide murein units (uncrosslinked, middle of chain); Two linked disacharide tetrapeptide and tripeptide murein units (uncrosslinked, middle of chain); Two linked disacharide pentapeptide and tripeptide murein units (uncrosslinked, middle of chain); L-Methionine; Molybdate; Methanesulfonate; NMN; Nicotinamide; Nitrite; Nitrate; Uridine; Undecaprenyl diphosphate galactose-rhamnose-mannose-abequose-acetyl; Octanoate (n-C8:0); Propionate (n-C3:0); Phenylpropanoate; L-Prolinylglycine; Putrescine; Pyruvate; Sulfate; L-Valine; Ribitol; Spermidine.
Boundary reactions, extracellular space, both ways: Urea; D-Ribose; Salmochelin-S4-Fe-III; Salmochelin-S4; D-Sorbitol; Shikimate; Sulfite; Sulfur; Sulfoacetate; Sulfoacetate; D-tartrate; Toluene; Trehalose; Thiosulfate; Tetradecenoate (n-C14:1); Uracil; Xylan (12 backbone units, 3 glcur side chain); Xylan (4 backbone units, 1 glcur side chain); Xylan (8 backbone units, 2 glcur side chain); D-Xylose.
Boundary reactions, cytosol, leaves the system: 2-Octaprenyl-6-hydroxyphenol; 4-Hydroxy-benzyl alcohol; 5'-deoxyribose; Bis-molybdopterin guanine dinucleotide; Heme O; Lipoate (protein bound); Siroheme.